A KEGG organism pathway
Organism: Brucella abortus BDW (Prokaryotes > Bacteria > Alphaproteobacteria > Brucella)
The steps and any description are KEGG's general ones. This genome's genes are matched to them by orthology.

Reactions
Chloroacetaldehyde => Chloroacetic acid. Chloroacetaldehyde + NAD+ + H2O <=> Chloroacetic acid + NADH + H+ (R05286, EC 1.2.1.3). Catalysed by aldehyde dehydrogenase (NAD+): DK48_1910, aldA (DK48_2148), DK48_2877.
Chloroacetic acid => Glycolate. Chloroacetic acid + H2O <=> Glycolate + Hydrochloric acid (R05287, EC 3.8.1.2). Catalysed by 2-haloacid dehalogenase: dehII (DK48_1524).
trans-3-Chloro-2-propene-1-ol => trans-3-Chloroallyl aldehyde. trans-3-Chloro-2-propene-1-ol + NAD+ <=> trans-3-Chloroallyl aldehyde + NADH + H+ (R05233, EC 1.1.1.1). Catalysed by S-(hydroxymethyl)glutathione dehydrogenase / alcohol dehydrogenase: DK48_1979; alcohol dehydrogenase, propanol-preferring: DK48_1051, DK48_1909.
trans-3-Chloroallyl aldehyde => trans-3-Chloroacrylic acid. trans-3-Chloroallyl aldehyde + H2O <=> trans-3-Chloroacrylic acid + 2 H+ (R05237, EC 1.2.1.3). Catalysed by aldehyde dehydrogenase (NAD+): DK48_1910, aldA, DK48_2877.
cis-3-Chloro-2-propene-1-ol => cis-3-Chloroallyl aldehyde. cis-3-Chloro-2-propene-1-ol + NAD+ <=> cis-3-Chloroallyl aldehyde + NADH + H+ (R05234, EC 1.1.1.1). Catalysed by S-(hydroxymethyl)glutathione dehydrogenase / alcohol dehydrogenase: DK48_1979; alcohol dehydrogenase, propanol-preferring: DK48_1051, DK48_1909.
cis-3-Chloroallyl aldehyde => cis-3-Chloroacrylic acid. cis-3-Chloroallyl aldehyde + H2O <=> cis-3-Chloroacrylic acid + 2 H+ (R05238, EC 1.2.1.3). Catalysed by aldehyde dehydrogenase (NAD+): DK48_1910, aldA, DK48_2877.

The pathway described above: Chloroalkane and chloroalkene degradation - Brucella abortus BDW
KEGG pathway babb00625
Class: Metabolism > Xenobiotics biodegradation and metabolism
